archaetidylserine and archaetidylethanolamine biosynthesis in Bifidobacterium pseudocatenulatum DSM 20438 = JCM 1200 = LMG 10505
Subsystem of . (ModelSEED/MicrobiomeNotebooks), a genome-scale metabolic model of Bifidobacterium pseudocatenulatum DSM 20438 = JCM 1200 = LMG 10505. It holds 4 reactions.
The model file names no subsystems; reactions are grouped by the subsystem or pathway that their identifiers have in BiGG, VMH, KEGG or MetaCyc, so a group may be only a fragment of its pathway.

reaction | equation | compartment | EC | gene rule | PMID
rxn44084_c0 | (2S)-2,3-bis{[(3R,7R,11R)-3,7,11,15-tetramethylhexadecyl]oxy}propyl phosphate + CTP → PPi + 5'-O-[({[(2S)-2,3-bis{[(3R,7R,11R)-3,7,11,15-tetramethylhexadecyl]oxy}propoxy]phosphinato}oxy)phosphinato]cytidine | cytosol | 2.7.7.67 | - | -
rxn41413_c0 | L-Serine + 5'-O-[({[(2S)-2,3-bis{[(3R,7R,11R)-3,7,11,15-tetramethylhexadecyl]oxy}propoxy]phosphinato}oxy)phosphinato]cytidine → CMP + H+ + (2S,8S,13R,17R,21R)-2-azaniumyl-13,17,21,25-tetramethyl-5-oxido-8-{[(3R,7R,11R)-3,7,11,15-tetramethylhexadecyl]oxy}-4,6,10-trioxa-5-phosphahexacosan-1-oate 5-oxide | cytosol | 2.7.8.38 | - | -
rxn45998_c0 | H+ + (2S,8S,13R,17R,21R)-2-azaniumyl-13,17,21,25-tetramethyl-5-oxido-8-{[(3R,7R,11R)-3,7,11,15-tetramethylhexadecyl]oxy}-4,6,10-trioxa-5-phosphahexacosan-1-oate 5-oxide → CO2 + 2,3-O-phytanyl-sn-glycero-1-phosphoethanolamine | cytosol | - | - | -
archaetidylserine decarboxylase | H+ + (2S,8S,12E,16E,20E)-2-azaniumyl-13,17,21,25-tetramethyl-5-oxido-8-{[(2E,6E,10E)-3,7,11,15-tetramethylhexadeca-2,6,10,14-tetraen-1-yl]oxy}-4,6,10-trioxa-5-phosphahexacosa-12,16,20,24-tetraen-1-oate 5-oxide → CO2 + 2,3-bis-O-geranylgeranyl-sn-glycero-1-phosphoethanolamine | cytosol | - | - | -